KBase model GCF_000196115.1: Reactions with no subsystem (part 2 of 2)
Organism: Rhodopirellula baltica SH 1
226 reactions and 200 genes.

reaction | equation | compartment | EC | gene rule | PMID
6-methyl-octanoyl-ACP:malonyl-[acyl-carrier-protein] C-acyltransferase (decarboxylating) | Malonyl-acyl-carrierprotein- + 6-methyl-octanoyl-ACP → CO2 + ACP + 8-methyl-3-oxo-decanoyl-ACP | cytosol | 2.3.1.0 | RB6272 and RB5678 and RB3714 and RB7171 and RB4527 and RB1586 and RB320 | -
8-methyl-3-oxo-decanoyl-ACP:NADP+ oxidoreductase | NADPH + H+ + 8-methyl-3-oxo-decanoyl-ACP ⇌ NADP + 8-methyl-3-hydroxy-decanoyl-ACP | cytosol | 1.1.1.0 | RB6802 and RB7081 and RB316 and RB8871 and RB9574 and RB4432 and RB6327 and RB4981 | -
8-methyl-3-hydroxy-decanoyl-ACP hydro-lyase | 8-methyl-3-hydroxy-decanoyl-ACP → H2O + 8-methyl-trans-dec-2-enoyl-ACP | cytosol | 4.2.1.0 | - | -
8-methyl-trans-dec-2-enoyl-ACP:NAD+ oxidoreductase (A-specific) | NADH + H+ + 8-methyl-trans-dec-2-enoyl-ACP → NAD + 8-methyl-decanoyl-ACP | cytosol | 1.3.1.0 | RB8125 and RB10790 | -
8-methyl-decanoyl-ACP:malonyl-[acyl-carrier-protein] C-acyltransferase (decarboxylating) | Malonyl-acyl-carrierprotein- + 8-methyl-decanoyl-ACP → CO2 + ACP + 10-methyl-3-oxo-dodecanoyl-ACP | cytosol | 2.3.1.0 | RB6272 and RB5678 and RB3714 and RB7171 and RB4527 and RB1586 and RB320 | -
10-methyl-3-oxo-dodecanoyl-ACP:NADP+ oxidoreductase | NADPH + H+ + 10-methyl-3-oxo-dodecanoyl-ACP ⇌ NADP + 10-methyl-3-hydroxy-dodecanoyl-ACP | cytosol | 1.1.1.0 | RB6802 and RB7081 and RB316 and RB8871 and RB9574 and RB4432 and RB6327 and RB4981 | -
10-methyl-3-hydroxy-dodecanoyl-ACP hydro-lyase | 10-methyl-3-hydroxy-dodecanoyl-ACP → H2O + 10-methyl-trans-dodec-2-enoyl-ACP | cytosol | 4.2.1.0 | - | -
10-methyl-trans-dodec-2-enoyl-ACP:NADP+ oxidoreductase (A-specific) | NADPH + H+ + 10-methyl-trans-dodec-2-enoyl-ACP → NADP + 10-methyl-dodecanoyl-ACP | cytosol | 1.3.1.0 | RB11488 and RB7294 and RB10454 | -
10-methyl-dodecanoyl-ACP:malonyl-[acyl-carrier-protein] C-acyltransferase (decarboxylating) | Malonyl-acyl-carrierprotein- + 10-methyl-dodecanoyl-ACP → CO2 + ACP + 12-methyl-3-oxo-tetra-decanoyl-ACP | cytosol | 2.3.1.0 | RB6272 and RB5678 and RB3714 and RB7171 and RB4527 and RB1586 and RB320 | -
12-methyl-3-oxo-tetra-decanoyl-ACP:NADP+ oxidoreductase | NADPH + H+ + 12-methyl-3-oxo-tetra-decanoyl-ACP ⇌ NADP + 12-methyl-3-hydroxy-tetra-decanoyl-ACP | cytosol | 1.1.1.0 | RB6802 and RB7081 and RB316 and RB8871 and RB9574 and RB4432 and RB6327 and RB4981 | -
12-methyl-3-hydroxy-tetra-decanoyl-ACP hydro-lyase | 12-methyl-3-hydroxy-tetra-decanoyl-ACP → H2O + 12-methyl-trans-tetra-dec-2-enoyl-ACP | cytosol | 4.2.1.0 | - | -
12-methyl-trans-tetra-dec-2-enoyl-ACP:NAD+ oxidoreductase (A-specific) | NADH + H+ + 12-methyl-trans-tetra-dec-2-enoyl-ACP → NAD + 12-methyl-tetra-decanoyl-ACP | cytosol | 1.3.1.0 | RB8125 and RB10790 | -
12-methyl-tetra-decanoyl-ACP:malonyl-[acyl-carrier-protein] C-acyltransferase (decarboxylating) | Malonyl-acyl-carrierprotein- + 12-methyl-tetra-decanoyl-ACP → CO2 + ACP + 14-methyl-3-oxo-hexa-decanoyl-ACP | cytosol | 2.3.1.0 | RB6272 and RB5678 and RB3714 and RB7171 and RB4527 and RB1586 and RB320 | -
14-methyl-3-oxo-hexa-decanoyl-ACP:NADP+ oxidoreductase | NADPH + H+ + 14-methyl-3-oxo-hexa-decanoyl-ACP ⇌ NADP + 14-methyl-3-hydroxy-hexa-decanoyl-ACP | cytosol | 1.1.1.0 | RB6802 and RB7081 and RB316 and RB8871 and RB4432 and RB9574 and RB6327 and RB4981 | -
14-methyl-3-hydroxy-hexa-decanoyl-ACP hydro-lyase | 14-methyl-3-hydroxy-hexa-decanoyl-ACP → H2O + 14-methyl-trans-hexa-dec-2-enoyl-ACP | cytosol | 4.2.1.0 | - | -
14-methyl-trans-hexa-dec-2-enoyl-ACP:NADP+ oxidoreductase (A-specific) | NADPH + H+ + 14-methyl-trans-hexa-dec-2-enoyl-ACP → NADP + 14-methyl-hexa-decanoyl-ACP | cytosol | 1.3.1.0 | RB11488 and RB7294 and RB10454 | -
14-methyl-trans-hexa-dec-2-enoyl-ACP:NAD+ oxidoreductase (A-specific) | NADH + H+ + 14-methyl-trans-hexa-dec-2-enoyl-ACP → NAD + 14-methyl-hexa-decanoyl-ACP | cytosol | 1.3.1.0 | RB8125 and RB10790 | -
12-methyl-trans-tetra-dec-2-enoyl-ACP:NADP+ oxidoreductase (A-specific) | NADPH + H+ + 12-methyl-trans-tetra-dec-2-enoyl-ACP → NADP + 12-methyl-tetra-decanoyl-ACP | cytosol | 1.3.1.0 | RB11488 and RB7294 and RB10454 | -
10-methyl-trans-dodec-2-enoyl-ACP:NAD+ oxidoreductase (A-specific) | NADH + H+ + 10-methyl-trans-dodec-2-enoyl-ACP → NAD + 10-methyl-dodecanoyl-ACP | cytosol | 1.3.1.0 | RB8125 and RB10790 | -
8-methyl-trans-dec-2-enoyl-ACP:NADP+ oxidoreductase (A-specific) | NADPH + H+ + 8-methyl-trans-dec-2-enoyl-ACP → NADP + 8-methyl-decanoyl-ACP | cytosol | 1.3.1.0 | RB11488 and RB7294 and RB10454 | -
6-methyl-trans-oct-2-enoyl-ACP:NADP+ oxidoreductase (A-specific) | NADPH + H+ + 6-methyl-trans-oct-2-enoyl-ACP → NADP + 6-methyl-octanoyl-ACP | cytosol | 1.3.1.0 | RB11488 and RB7294 and RB10454 | -
4-methyl-trans-hex-2-enoyl-ACP:NAD+ oxidoreductase (A-specific) | NADH + H+ + 4-methyl-trans-hex-2-enoyl-ACP → NAD + 4-methyl-hexanoyl-ACP | cytosol | 1.3.1.0 | RB8125 and RB10790 | -
anteisoheptadecanoyl-lipoteichoic acid synthesis (n=24), linked, N-acetylglucosamine substituted | 24 UDP-N-acetylglucosamine + Anteisoheptadecanoyllipoteichoic acid (n=24), linked, unsubstituted ⇌ 24 UDP + Anteisoheptadecanoyllipoteichoic acid (n=24), linked, N-acetyl-D-glucosamine | cytosol | 2.7.8.- | RB6472 and RB6895 | -
citrate hydroxymutase | Citrate ⇌ Isocitrate | cytosol | 4.2.1.3 | RB2114 | -
DNA replication | → DNA replication | cytosol | - | RB2871 and RB11587 and RB12076 and RB7957 and RB10108 and RB9874 and RB9917 and RB3465 and RB6065 and RB6344 and RB3103 and RB8167 and RB12363 and RB10711 and RB6494 and RB12441 and RB8418 and RB11579 and RB3466 and RB10816 and RB8841 and RB1706 and RB9109 | -
aminopeptidase | H2O + gly-asp-L ⇌ Glycine + L-Aspartate | cytosol | 3.4.13.18 | RB3478 or RB12107 or RB8547 or RB7985 or RB7985 | -
Gly-Phe aminopeptidase | H2O + Gly-Phe ⇌ Glycine + L-Phenylalanine | cytosol | 3.4.11.2 | RB3478 or RB12107 or RB8547 or RB7985 or RB7985 | -
aminopeptidase | H2O + L-alanylglycine ⇌ Glycine + L-Alanine | cytosol | 3.4.13.18 | RB3478 or RB12107 or RB8547 or RB7985 or RB7985 | -
Gly-Try aminopeptidase | H2O + Gly-Tyr ⇌ Glycine + L-Tyrosine | cytosol | 3.4.11.2 | RB3478 or RB12107 or RB8547 or RB7985 or RB7985 | -
aminopeptidase | H2O + Gly-Gln ⇌ Glycine + L-Glutamine | cytosol | 3.4.13.18 | RB3478 or RB12107 or RB8547 or RB7985 or RB7985 | -
Gly-Cys aminopeptidase | H2O + Gly-Cys ⇌ Glycine + L-Cysteine | cytosol | 3.4.11.2 | RB3478 or RB12107 or RB8547 or RB7985 or RB7985 | -
methionyl aminopeptidase | H2O + gly-glu-L ⇌ L-Glutamate + Glycine | cytosol | - | RB3478 or RB12107 or RB8547 or RB7985 or RB7985 | -
10-Formyltetrahydrofolate:L-glutamate ligase (ADP-forming) | ATP + L-Glutamate + 10-Formyltetrahydrofolate → ADP + Phosphate + H+ + 10-Formyl-THF-L-glutamate | cytosol | 6.3.2.12, 6.3.2.17 | RB6237 | -
methionyl aminopeptidase | H2O + ala-L-glu-L ⇌ L-Glutamate + L-Alanine | cytosol | - | RB3478 or RB12107 or RB8547 or RB7985 or RB7985 | -
4-Hydroxy-L-glutamate:2-oxoglutarate aminotransferase | 2-Oxoglutarate + 4-Hydroxy-L-glutamate ⇌ L-Glutamate + 4-Hydroxy-2-oxoglutarate | cytosol | 2.6.1.23 | RB8219 and RB12864 | -
methionyl aminopeptidase | H2O + ala-L-Thr-L ⇌ L-Alanine + L-Threonine | cytosol | - | RB3478 or RB12107 or RB8547 or RB7985 or RB7985 | -
aminopeptidase | H2O + Ala-Gln ⇌ L-Alanine + L-Glutamine | cytosol | 3.4.13.18 | RB3478 or RB12107 or RB8547 or RB7985 or RB7985 | -
aminopeptidase | H2O + ala-L-asp-L ⇌ L-Alanine + L-Aspartate | cytosol | 3.4.13.18 | RB3478 or RB12107 or RB8547 or RB7985 or RB7985 | -
aminopeptidase | H2O + Ala-His ⇌ L-Alanine + L-Histidine | cytosol | 3.4.13.18 | RB3478 or RB12107 or RB8547 or RB7985 or RB7985 | -
methionyl aminopeptidase | H2O + H+ + met-L-ala-L ⇌ L-Alanine + L-Methionine | cytosol | - | RB3478 or RB12107 or RB8547 or RB7985 or RB7985 | -
aminopeptidase | H2O + Gly-Met ⇌ Glycine + L-Methionine | cytosol | 3.4.13.18 | RB3478 or RB12107 or RB8547 or RB7985 or RB7985 | -
Gly-Leu aminopeptidase | H2O + Gly-Leu ⇌ Glycine + L-Leucine | cytosol | 3.4.11.2 | RB3478 or RB12107 or RB8547 or RB7985 or RB7985 | -
methionyl aminopeptidase | H2O + gly-asn-L ⇌ Glycine + L-Asparagine | cytosol | - | RB3478 or RB12107 or RB8547 or RB7985 or RB7985 | -
14-methyl-trans-pentadec-2-enoyl-ACP:NADP+ oxidoreductase (A-specific) | NADPH + H+ + 14-methyl-trans-pentadec-2-enoyl-ACP → NADP + 14-methyl-pentadecanoyl-ACP | cytosol | 1.3.1.0 | RB11488 and RB7294 and RB10454 | -
10-methyl-trans-undec-2-enoyl-ACP:NADP+ oxidoreductase (A-specific) | NADPH + H+ + 10-methyl-trans-undec-2-enoyl-ACP → NADP + 10-methyl-undecanoyl-ACP | cytosol | 1.3.1.0 | RB11488 and RB7294 and RB10454 | -
10-methyl-undecanoyl-ACP:malonyl-[acyl-carrier-protein] C-acyltransferase (decarboxylating) | Malonyl-acyl-carrierprotein- + 10-methyl-undecanoyl-ACP → CO2 + ACP + 12-methyl-3-oxo-tridecanoyl-ACP | cytosol | 2.3.1.0 | RB6272 and RB5678 and RB3714 and RB7171 and RB4527 and RB1586 and RB320 | -
12-methyl-3-oxo-tridecanoyl-ACP:NADP+ oxidoreductase | NADPH + H+ + 12-methyl-3-oxo-tridecanoyl-ACP ⇌ NADP + 12-methyl-3-hydroxy-tridecanoyl-ACP | cytosol | 1.1.1.0 | RB6802 and RB7081 and RB316 and RB8871 and RB9574 and RB4432 and RB6327 and RB4981 | -
NAD kinase (dTTP) | NAD + TTP ⇌ NADP + H+ + dTDP | cytosol | 2.7.1.23 | RB2142 | -
palmitoyl-lipoteichoic acid synthesis (n=24), linked, N-acetylglucosamine substituted | 24 UDP-N-acetylglucosamine + Palmitoyllipoteichoic acid (n=24), linked, unsubstituted ⇌ 24 UDP + Palmitoyllipoteichoic acid (n=24), linked, N-acetyl-D-glucosamine | cytosol | 2.7.8.- | RB6472 and RB6895 | -
methionyl aminopeptidase | H2O + gly-pro-L → Glycine + L-Proline | cytosol | - | RB3478 or RB12107 or RB8547 or RB7985 or RB7985 | -
FACOAL150(anteiso) | ATP + CoA + fa4 → PPi + AMP + fa4coa | cytosol | 6.2.1.3 | RB8524 and RB2103 and RB386 | -
8-methyl-trans-non-2-enoyl-ACP:NADP+ oxidoreductase (A-specific) | NADPH + H+ + 8-methyl-trans-non-2-enoyl-ACP → NADP + 8-methyl-nonanoyl-ACP | cytosol | 1.3.1.0 | RB11488 and RB7294 and RB10454 | -
8-methyl-nonanoyl-ACP:malonyl-[acyl-carrier-protein] C-acyltransferase (decarboxylating) | Malonyl-acyl-carrierprotein- + 8-methyl-nonanoyl-ACP → CO2 + ACP + 10-methyl-3-oxo-undecanoyl-ACP | cytosol | 2.3.1.0 | RB6272 and RB5678 and RB3714 and RB7171 and RB4527 and RB1586 and RB320 | -
10-methyl-3-oxo-undecanoyl-ACP:NADP+ oxidoreductase | NADPH + H+ + 10-methyl-3-oxo-undecanoyl-ACP ⇌ NADP + 10-methyl-3-hydroxy-undecanoyl-ACP | cytosol | 1.1.1.0 | RB6802 and RB7081 and RB316 and RB8871 and RB9574 and RB4432 and RB6327 and RB4981 | -
6-methyl-trans-hept-2-enoyl-ACP:NADP+ oxidoreductase (A-specific) | NADPH + H+ + 6-methyl-trans-hept-2-enoyl-ACP → NADP + 6-methyl-heptanoyl-ACP | cytosol | 1.3.1.0 | RB11488 and RB7294 and RB10454 | -
6-methyl-heptanoyl-ACP:malonyl-[acyl-carrier-protein] C-acyltransferase (decarboxylating) | Malonyl-acyl-carrierprotein- + 6-methyl-heptanoyl-ACP → CO2 + ACP + 8-methyl-3-oxo-nonanoyl-ACP | cytosol | 2.3.1.0 | RB6272 and RB5678 and RB3714 and RB7171 and RB4527 and RB1586 and RB320 | -
8-methyl-3-oxo-nonanoyl-ACP:NADP+ oxidoreductase | NADPH + H+ + 8-methyl-3-oxo-nonanoyl-ACP ⇌ NADP + 8-methyl-3-hydroxy-nonanoyl-ACP | cytosol | 1.1.1.0 | RB6802 and RB7081 and RB316 and RB8871 and RB4432 and RB9574 and RB6327 and RB4981 | -
anteisopentadecanoyl-lipoteichoic acid synthesis (n=24), linked, N-acetylglucosamine substituted | 24 UDP-N-acetylglucosamine + Anteisopentadecanoyllipoteichoic acid (n=24), linked, unsubstituted ⇌ 24 UDP + Anteisopentadecanoyllipoteichoic acid (n=24), linked, N-acetyl-D-glucosamine | cytosol | 2.7.8.- | RB6472 and RB6895 | -
NCAIR synthetase and NCAIR mutase | ATP + H2CO3 + AIR → ADP + Phosphate + H+ + 5'-Phosphoribosyl-4-carboxy-5-aminoimidazole | cytosol | - | RB6133 and RB6135 | -
14-methyl-trans-pentadec-2-enoyl-ACP:NAD+ oxidoreductase (A-specific) | NADH + H+ + 14-methyl-trans-pentadec-2-enoyl-ACP → NAD + 14-methyl-pentadecanoyl-ACP | cytosol | 1.3.1.0 | RB8125 and RB10790 | -
4-amino-5-hydroxymethyl-2-methylpyrimidine synthetase | H2O + AIR ⇌ 0.5 O2 + Phosphate + H+ + Glycolaldehyde + Toxopyrimidine | cytosol | - | RB7206 | -
Acetyl-CoA:carbon-dioxide ligase (ADP-forming) | Acetyl-CoA + Carboxybiotin-carboxyl-carrier protein → Malonyl-CoA + Holo-[carboxylase] | cytosol | 6.4.1.2 | RB8310 and RB12904 | -
10-methyl-trans-undec-2-enoyl-ACP:NAD+ oxidoreductase (A-specific) | NADH + H+ + 10-methyl-trans-undec-2-enoyl-ACP → NAD + 10-methyl-undecanoyl-ACP | cytosol | 1.3.1.0 | RB8125 and RB10790 | -
6-methyl-trans-hept-2-enoyl-ACP:NAD+ oxidoreductase (A-specific) | NADH + H+ + 6-methyl-trans-hept-2-enoyl-ACP → NAD + 6-methyl-heptanoyl-ACP | cytosol | 1.3.1.0 | RB8125 and RB10790 | -
guanylate kinase (GMP:dATP) | H+ + dATP + GMP ⇌ GDP + dADP | cytosol | - | RB7090 | -
RNA transcription | → RNA transcription | cytosol | - | RB1993 and RB5416 and RB4925 and RB7431 and RB12823 and RB6780 and RB5507 and RB6823 and RB10339 and RB5414 and RB6347 and RB12626 | -
Ferrocytochrome-c:oxygen oxidoreductase | O2 + 4 H+ + 4 Cytochrome c2+ ⇌ 2 H2O + 4 Cytochrome c3+ | cytosol | 1.7.2.1, 1.9.3.1 | (RB12681 and RB4417) or RB6353 or (RB12683 and RB4416) or RB6350 or RB6350 or (RB4416 and RB12685) | -
aldehyde dehydrogenase (aminoacetaldehyde, NAD) | H2O + NAD + Aminoacetaldehyde → NADH + Glycine + 2 H+ | cytosol | - | RB9262 and RB10172 and RB683 | -
aminopeptidase | H2O + Ala-Leu → L-Alanine + L-Leucine | cytosol | 3.4.13.18 | RB3478 or RB12107 or RB8547 or RB7985 or RB7985 | -
FACOAL170(anteiso) | ATP + CoA + fa12 → PPi + AMP + fa12coa | cytosol | 6.2.1.3 | RB8524 and RB2103 and RB386 | -
Protein biosynthesis | → Protein biosynthesis | cytosol | - | RB7855 and RB8725 and RB7857 and RB7838 and RB10134 and RB7115 and RB12840 and RB7600 and RB7851 and RB8359 and RB8919 and RB7863 and RB7834 and RB251 and RB7114 and RB10469 and RB8459 and RB7833 and RB6436 and RB12854 and RB6425 and RB7837 and RB1039 and RB7839 and RB13263 and RB5747 and RB4675 and RB7856 and RB8543 and RB12628 and RB7629 and RB7849 and RB7022 and RB7841 and RB12821 and RB7859 and RB9134 and RB12129 and RB8253 and RB7846 and RB7259 and RB7820 and RB7818 and RB7840 and RB7852 and RB7112 and RB10638 and RB10852 and RB7836 and RB10471 and RB9920 and RB5801 and RB1233 and RB12625 and RB12623 and RB4143 and RB12839 and RB264 and RB5543 and RB9304 and RB12824 and RB7117 and RB6770 and RB7854 and RB10883 and RB7850 and RB7829 and RB1319 and RB9916 and RB12842 | -
Octodecanoyl-ACP:NADP+ oxidoreductase (A-specific) | NADPH + H+ + trans-Octodec-2-enoyl-ACP → NADP + Octodecanoyl-ACP | cytosol | 1.3.1.0 | RB11488 and RB7294 and RB10454 | -
4-methyl-trans-pent-2-enoyl-ACP:NADP+ oxidoreductase (A-specific) | NADPH + H+ + 4-methyl-trans-pent-2-enoyl-ACP → NADP + 4-methyl-pentanoyl-ACP | cytosol | 1.3.1.0 | RB11488 and RB7294 and RB10454 | -
4-methyl-pentanoyl-ACP:malonyl-[acyl-carrier-protein] C-acyltransferase (decarboxylating) | Malonyl-acyl-carrierprotein- + 4-methyl-pentanoyl-ACP → CO2 + ACP + 6-methyl-3-oxo-heptanoyl-ACP | cytosol | 2.3.1.0 | RB6272 and RB5678 and RB3714 and RB7171 and RB4527 and RB1586 and RB320 | -
6-methyl-3-oxo-heptanoyl-ACP:NADP+ oxidoreductase | NADPH + H+ + 6-methyl-3-oxo-heptanoyl-ACP ⇌ NADP + 6-methyl-3-hydroxy-heptanoyl-ACP | cytosol | 1.1.1.0 | RB6802 and RB7081 and RB316 and RB8871 and RB4432 and RB9574 and RB6327 and RB4981 | -
12-methyl-trans-tridec-2-enoyl-ACP:NADP+ oxidoreductase (A-specific) | NADPH + H+ + 12-methyl-trans-tridec-2-enoyl-ACP → NADP + 12-methyl-tridecanoyl-ACP | cytosol | 1.3.1.0 | RB11488 and RB7294 and RB10454 | -
12-methyl-tridecanoyl-ACP:malonyl-[acyl-carrier-protein] C-acyltransferase (decarboxylating) | Malonyl-acyl-carrierprotein- + 12-methyl-tridecanoyl-ACP → CO2 + ACP + 14-methyl-3-oxo-pentadecanoyl-ACP | cytosol | 2.3.1.0 | RB6272 and RB5678 and RB3714 and RB7171 and RB4527 and RB1586 and RB320 | -
14-methyl-3-oxo-pentadecanoyl-ACP:NADP+ oxidoreductase | NADPH + H+ + 14-methyl-3-oxo-pentadecanoyl-ACP ⇌ NADP + 14-methyl-3-hydroxy-pentadecanoyl-ACP | cytosol | 1.1.1.0 | RB6802 and RB7081 and RB316 and RB8871 and RB4432 and RB9574 and RB6327 and RB4981 | -
2-Acetolactate methylmutase | ALCTT ⇌ 2-Oxo-3-hydroxyisovalerate | cytosol | 5.4.99.3 | RB9869 | -
3-Oxooctodecanoyl-ACP:malonyl-[acyl-carrier-protein] C-acyltransferase (decarboxylating) | hexadecanoyl-acp + Malonyl-acyl-carrierprotein- → CO2 + ACP + 3-Oxooctodecanoyl-ACP | cytosol | 2.3.1.0 | RB6272 and RB5678 and RB3714 and RB7171 and RB4527 and RB1586 and RB320 | -
3-Hydroxyoctodecanoyl-ACP:NADP+ oxidoreductase | NADPH + H+ + 3-Oxooctodecanoyl-ACP ⇌ NADP + 3-Hydroxyoctodecanoyl-ACP | cytosol | 1.1.1.0 | RB6802 and RB7081 and RB316 and RB8871 and RB4432 and RB9574 and RB6327 and RB4981 | -
isopentadecanoyl-lipoteichoic acid synthesis (n=24), linked, N-acetylglucosamine substituted | 24 UDP-N-acetylglucosamine + Isopentadecanoyllipoteichoic acid (n=24), linked, unsubstituted ⇌ 24 UDP + Isopentadecanoyllipoteichoic acid (n=24), linked, N-acetyl-D-glucosamine | cytosol | 2.7.8.- | RB6472 and RB6895 | -
rxn04132 | H2O + 5-Hydroxyisourate → CO2 + H+ + (R)-Allantoin | cytosol | - | - | -
D-glucose aldose-ketose-isomerase | D-Glucose ⇌ D-Fructose | cytosol | 5.3.1.5 | RB2658 | -
ATP:D-fructose 6-phosphotransferase | ATP + D-Fructose ⇌ ADP + H+ + D-fructose-6-phosphate | cytosol | 2.7.1.1, 2.7.1.4 | RB5198 | -
D-mannose-6-phosphate aldose-ketose-isomerase | D-mannose-6-phosphate ⇌ D-fructose-6-phosphate | cytosol | 5.3.1.8 | RB9983 | -
diphosphate:D-fructose-6-phosphate 1-phosphotransferase | PPi + D-fructose-6-phosphate ⇌ Phosphate + H+ + D-fructose-1,6-bisphosphate | cytosol | 2.7.1.90 | RB7572 and RB10591 | -
D-glucose-6-phosphate aldose-ketose-isomerase | D-glucose-6-phosphate ⇌ D-fructose-6-phosphate | cytosol | 5.3.1.9 | RB399 | -
sulphite reductase | 3 H2O + H2S + 3 Oxidizedferredoxin ⇌ 6 H+ + Sulfite + 3 Reducedferredoxin | cytosol | 1.8.7.1 | RB7465 | -
isoheptadecanoyl-lipoteichoic acid synthesis (n=24), linked, N-acetylglucosamine substituted | 24 UDP-N-acetylglucosamine + Isoheptadecanoyllipoteichoic acid (n=24), linked, unsubstituted ⇌ 24 UDP + Isoheptadecanoyllipoteichoic acid (n=24), linked, N-acetyl-D-glucosamine | cytosol | 2.7.8.- | RB6472 and RB6895 | -
FACOAL140(ISO) | ATP + CoA + fa1 → PPi + AMP + fa1coa | cytosol | 6.2.1.3 | RB8524 and RB2103 and RB386 | -
malonate carboxy-lyase (biotin-independent/biotin-dependent) | H+ + Malonate → CO2 + Acetate | cytosol | 4.1.1.88, 4.1.1.89 | RB10246 | -
4-methyl-trans-pent-2-enoyl-ACP:NAD+ oxidoreductase (A-specific) | NADH + H+ + 4-methyl-trans-pent-2-enoyl-ACP → NAD + 4-methyl-pentanoyl-ACP | cytosol | 1.3.1.0 | RB8125 and RB10790 | -
12-methyl-trans-tridec-2-enoyl-ACP:NAD+ oxidoreductase (A-specific) | NADH + H+ + 12-methyl-trans-tridec-2-enoyl-ACP → NAD + 12-methyl-tridecanoyl-ACP | cytosol | 1.3.1.0 | RB8125 and RB10790 | -
Glycerone phosphate phosphohydrolase (alkaline optimum) | H2O + Glycerone-phosphate → Phosphate + Glycerone | cytosol | 3.1.3.1, 3.1.3.2 | RB8052 and RB5524 and RB10149 and RB5778 and RB88 and RB1934 | -
4a-hydroxytetrahydrobiopterin hydro-lyase | 4a-Hydroxytetrahydrobiopterin ⇌ H2O + Dihydrobiopterin | cytosol | 4.2.1.96 | RB4517 | -
FACOAL170(ISO) | ATP + CoA + fa11 → PPi + AMP + fa11coa | cytosol | 6.2.1.3 | RB8524 and RB2103 and RB386 | -
stearoyl-lipoteichoic acid synthesis (n=24), linked, N-acetylglucosamine substituted | 24 UDP-N-acetylglucosamine + Stearoyllipoteichoic acid (n=24), linked, unsubstituted ⇌ 24 UDP + Stearoyllipoteichoic acid (n=24), linked, N-acetyl-D-glucosamine | cytosol | 2.7.8.- | RB6472 and RB6895 | -
FACOAL150(ISO) | ATP + CoA + fa3 → PPi + AMP + fa3coa | cytosol | 6.2.1.3 | RB8524 and RB2103 and RB386 | -
Dihydrolipoamide:NAD+ oxidoreductase | NAD + Dihydrolipoamide ⇌ NADH + H+ + Lipoamide | cytosol | 1.8.1.4 | RB2718 or RB1231 | -
isohexadecanoyl-lipoteichoic acid synthesis (n=24), linked, N-acetylglucosamine substituted | 24 UDP-N-acetylglucosamine + Isohexadecanoyllipoteichoic acid (n=24), linked, unsubstituted ⇌ 24 UDP + Isohexadecanoyllipoteichoic acid (n=24), linked, N-acetyl-D-glucosamine | cytosol | 2.7.8.- | RB6472 and RB6895 | -
Formylmethanofuran:(NAD) oxidoreductase | H2O + NAD + Formylmethanofuran → NADH + CO2 + Methanofuran | cytosol | 1.2.99.5 | RB9834 and RB9836 | -
8-methyl-trans-non-2-enoyl-ACP:NAD+ oxidoreductase (A-specific) | NADH + H+ + 8-methyl-trans-non-2-enoyl-ACP → NAD + 8-methyl-nonanoyl-ACP | cytosol | 1.3.1.0 | RB8125 and RB10790 | -
1,4-alpha-glucan-branching enzyme | Phosphate + Glycogen ⇌ Glucose-1-phosphate + glycogen(n-1) | cytosol | - | RB8383 | -
rxn04133 | H2O + 5-Hydroxyisourate → CO2 + H+ + Allantoin | cytosol | - | - | -
Acetamide amidohydrolase | H2O + Acetamide → NH3 + Acetate | cytosol | 3.5.1.4 | RB5720 and RB5695 | -
myristoyl-lipoteichoic acid synthesis (n=24), linked, N-acetylglucosamine substituted | 24 UDP-N-acetylglucosamine + Myristoyllipoteichoic acid (n=24), linked, unsubstituted ⇌ 24 UDP + Myristoyllipoteichoic acid (n=24), linked, N-acetyl-D-glucosamine | cytosol | 2.7.8.- | RB6472 and RB6895 | -
protein-dithiol:NADP+ oxidoreductase | NADP + Protein dithiol ⇌ NADPH + H+ + Protein disulfide | cytosol | 1.8.1.8 | RB11876 | -
trans-Octodec-2-enoyl-ACP:NAD+ oxidoreductase (A-specific) | NADH + H+ + trans-Octodec-2-enoyl-ACP → NAD + Octodecanoyl-ACP | cytosol | 1.3.1.0 | RB8125 and RB10790 | -
isotetradecanoyl-lipoteichoic acid synthesis (n=24), linked, N-acetylglucosamine substituted | 24 UDP-N-acetylglucosamine + Isotetradecanoyllipoteichoic acid (n=24), linked, unsubstituted ⇌ 24 UDP + Isotetradecanoyllipoteichoic acid (n=24), linked, N-acetyl-D-glucosamine | cytosol | 2.7.8.- | RB6472 and RB6895 | -
palmitoyl-1-acylglycerol-3-phosphate O-acyltransferase | Palmitoyl-CoA + 1-hexadecanoyl-sn-glycerol 3-phosphate → CoA + 1,2-dihexadecanoyl-sn-glycerol 3-phosphate | cytosol | 2.3.1.51 | RB7147 | -
menaquinone biosynthesis protein-related | 2-Oxoglutarate + H+ + Isochorismate → CO2 + Pyruvate + SHCHC | cytosol | 2.5.1.64, 4.1.1.71, 4.1.3.- | - | -
2-Acetolactate pyruvate-lyase (carboxylating) | TPP + ALCTT ⇌ Pyruvate + 2-Hydroxyethyl-ThPP | cytosol | 2.2.1.6 | RB9871 and RB12905 | -
(S)-2-Aceto-2-hydroxybutanoate pyruvate-lyase (carboxylating) | 2-Oxobutyrate + 2-Hydroxyethyl-ThPP ⇌ TPP + 2-Aceto-2-hydroxybutanoate | cytosol | 2.2.1.6 | RB9871 and RB12905 | -
Adenosine 3',5'-bisphosphate 3'-phosphohydrolase | H2O + Adenosine 3-5-bisphosphate → Phosphate + AMP | cytosol | 3.1.3.7 | - | -
2-octaprenylphenol hydroxylase | O2 + 2 2-Octaprenylphenol → 2 2-Octaprenyl-6-hydroxyphenol | cytosol | - | - | -
2-octaprenyl-6-methoxyphenol hydroxylase | O2 + 2-Octaprenyl-6-methoxyphenol → H2O + 2-Octaprenyl-6-methoxy-1,4-benzoquinone | cytosol | - | - | -
S-Adenosyl-L-methionine hydrolase | H+ + 5-Methylthioadenosine + L-Homoserine → H2O + S-Adenosyl-L-methionine | cytosol | 3.3.1.2 | - | -
rxn12008 | Isopentenyldiphosphate + all-trans-Heptaprenyl diphosphate → PPi + H+ + Farnesylfarnesylgeraniol | cytosol | 2.5.1.- | - | -
peptide-methionine:thioredoxin-disulfide S-oxidoreductase | H2O + trdox + Peptide-L-methionine ⇌ trdrd + Peptide-L-methionine (R)-S-oxide | cytosol | 1.8.4.12 | RB2268 and RB7900 | -
hydrogen peroxide reductase (thioredoxin) | H2O2 + trdrd → 2 H2O + trdox | cytosol | 1.11.1.- | RB4954 and RB10378 and RB12160 and RB2849 | -